Organism: Escherichia coli
Category: Metabolic

## Summary
Phospholipids are membrane components in E. coli. The major phospholipids of E. coli are phosphatidylethanolamine, phosphatidylglycerol and cardiolipin. All phospholipids contain sn-glycerol-3-phosphate esterified with fatty acids at the sn-1 and sn-2 positions. The reaction starts from a glycerone phosphate (dihydroxyacetone phosphate) produced in glycolysis. The glycerone phosphate is transformed to a sn-glycerol 3-phosphate (glycerol 3 phosphate) by NADPH driven glycerol-3-phosphate dehydrogenase. Sn-glycerol 3-phosphate is transformed to a 1-acyl-sn-glycerol 3-phosphate(1-oleyl-2-lyso-phosphatidate , 1-palmitoylglycerol 3-phosphate , 1-stearoyl-sn-glycerol 3-phosphate). This can be achieve by a sn-glycerol-3-phosphate 1-0-acyltransferase that interacts either with a long-chain acyl-CoA or with an acyl-[acp]. The 1-acyl-sn-glycerol 3-phosphate is transformed into a 1,2-diacyl-sn-glycerol 3-phosphate through a 1-acylglycerol-3-phosphate O-acyltransferase. This compound is then converted into a CPD-diacylglycerol through a CTP (phosphatidate cytididyltransferase. CPD-diacylglycerol can be transformed either to a L-1-phosphatidylserine or a L-1-phosphatidylglycerol-phosphate through a phosphatidylserine synthase or a phosphatidylglycerophosphate synthase respectively. The L-1-phosphatidylserine transforms into L-1-phosphatidylethanolamine through a phosphatidylserine decarboxylase, o the other hand L-1-phosphatidylglycerol-phosphate gets transformed into a L-1-phosphatidyl-glycerol through a phosphatidylglycerophosphatase. These 2 products combines produce a cardiolipin and a ethanolamine. The L-1 phosphatidyl-glycerol can also interact with cardiolipin synthase resulting in a glycerol and a cardiolipin.

## References
PMID 26443744

Pathway: Phospholipid Biosynthesis CL(14:1(9Z)/16:1(9Z)/18:1(9Z)/24:1(11Z)) (PW760510)